Results_151006_Aerobic_0.25_iMM904_NADcorrected_1127_FTHFLm_g_m_n_c (tlawrence3/Tasmanian-Devil): Sterol Biosynthesis
Organism: Saccharomyces cerevisiae S288C
7 reactions and 5 genes.
The model file names no subsystems; reactions are grouped by the subsystem or pathway that their identifiers have in BiGG, VMH, KEGG or MetaCyc, so a group may be only a fragment of its pathway.

- Coenzyme_A + R Mevalonate <-> Hydroxymethylglutaryl_CoA in the cytosol. Hydroxymethylglutaryl CoA reductase (EC 1.1.1.34), encoded by HMG2 [YLR450W] or HMG1 [YML075C].
- R Mevalonate -> R 5 Phosphomevalonate in the cytosol. Mevalonate kinase  atp (EC 2.7.1.36), encoded by ERG12 [YMR208W].
- R 5 Phosphomevalonate -> R 5 Diphosphomevalonate in the cytosol. Phosphomevalonate kinase (EC 2.7.4.2), encoded by ERG8 [YMR220W].
- R 5 Diphosphomevalonate -> CO2 + Isopentenyl_diphosphate in the cytosol. Diphosphomevalonate decarboxylase (EC 4.1.1.33), encoded by MVD1 [YNR043W].
- R Mevalonate -> R 5 Phosphomevalonate in the cytosol. Mevalonate kinase  ctp (EC 2.7.1.36), encoded by ERG12 [YMR208W].
- R Mevalonate -> R 5 Phosphomevalonate in the cytosol. Mevalonate kinase  gtp (EC 2.7.1.36), encoded by ERG12 [YMR208W].
- R Mevalonate -> R 5 Phosphomevalonate in the cytosol. Mevalonate kinase  utp (EC 2.7.1.36), encoded by ERG12 [YMR208W].